One subsystem of KBase model GCF_000512915.1, a genome-scale metabolic model of Barnesiella viscericola DSM 18177: 4 reactions and 4 genes.
The model file names no subsystems; reactions are grouped by the subsystem or pathway that their identifiers have in BiGG, VMH, KEGG or MetaCyc, so a group may be only a fragment of its pathway.

reaction | equation | compartment | EC | gene rule | PMID
L-aspartate 1-carboxy-lyase (beta-alanine-forming) | L-Aspartate + H+ -> CO2 + beta-Alanine | cytosol | 4.1.1.11, 4.1.1.15 | panD | -
3-aminopropanal:NAD+ oxidoreductase | NADH + 2 H+ + beta-Alanine <-> H2O + NAD + 3-Aminopropanal | cytosol | 1.2.1.-, 1.2.1.19, 1.2.1.3 | BARVI_RS02380 and BARVI_RS04825 | -
primary-amine oxidase | NH3 + H2O2 + 3-Aminopropanal -> H2O + O2 + 1,3-Propanediamine | cytosol | 1.4.3.21, 1.4.3.22, 1.4.3.6 | - | -
(R)-Pantoate:beta-alanine ligase (AMP-forming) | ATP + beta-Alanine + Pantoate -> PPi + AMP + 2 H+ + PAN | cytosol | 6.3.2.1 | panC | -

Subsystem: beta-Alanine metabolism